Lactobacillus rhamnosus strain Lrh1 (Tjmoutinho/Lactobacillus): Pyrimidine metabolism
Organism: Lacticaseibacillus rhamnosus
45 reactions and 44 genes.
The model file names no subsystems; reactions are grouped by the subsystem or pathway that their identifiers have in BiGG, VMH, KEGG or MetaCyc, so a group may be only a fragment of its pathway.

1. ATP:CMP phosphotransferase, EC 2.7.4.14, 2.7.4.25
   ATP + CMP + H+ ⇌ ADP + CDP  (cytosol)
   Genes: 47715_._149_._peg_._2945

2. 2'-Deoxycytidine diphosphate:oxidized-thioredoxin 2'-oxidoreductase, EC 1.17.4.1
   CDP + trdrd → H2O + dCDP + trdox  (cytosol)
   Genes: 47715_._149_._peg_._1211 and 47715_._149_._peg_._1212 and 47715_._149_._peg_._3279

3. ATP:dCDP phosphotransferase, EC 2.7.4.6
   ATP + dCDP ⇌ ADP + dCTP  (cytosol)
   Genes: 47715_._149_._peg_._1810

4. dCTP aminohydrolase (dUMP-forming), EC 3.5.4.30
   2 H2O + dCTP ⇌ PPi + NH3 + H+ + dUMP  (cytosol)
   Genes: 47715_._149_._peg_._2193

5. ATP:deoxyuridine 5'-phosphotransferase, EC 2.7.1.21
   ATP + Deoxyuridine ⇌ ADP + H+ + dUMP  (cytosol)
   Genes: 47715_._149_._peg_._3222

6. ATP:dUMP phosphotransferase, EC 2.7.4.4, 2.7.4.9
   ATP + H+ + dUMP ⇌ ADP + dUDP  (cytosol)
   Genes: 47715_._149_._peg_._274

7. ATP:dUDP phosphotransferase, EC 2.7.4.6
   ATP + dUDP ⇌ ADP + dUTP  (cytosol)
   Genes: 47715_._149_._peg_._1810

8. dUTP nucleotidohydrolase, EC 3.6.1.19, 3.6.1.23
   H2O + dUTP → PPi + 2 H+ + dUMP  (cytosol)
   Genes: 47715_._149_._peg_._1501 or (47715_._149_._peg_._451 or 47715_._149_._peg_._452 or 47715_._149_._peg_._895)

9. 5,10-Methylenetetrahydrofolate:dUMP C-methyltransferase, EC 2.1.1.45
   5-10-Methylenetetrahydrofolate + dUMP → dTMP + Dihydrofolate  (cytosol)
   Genes: 47715_._149_._peg_._2030

10. ATP:thymidine 5'-phosphotransferase, EC 2.7.1.21
   ATP + Thymidine ⇌ ADP + H+ + dTMP  (cytosol)
   Genes: 47715_._149_._peg_._3222

11. ATP:dTMP phosphotransferase, EC 2.7.4.12, 2.7.4.13, 2.7.4.9
   ATP + H+ + dTMP ⇌ ADP + dTDP  (cytosol)
   Genes: 47715_._149_._peg_._1610

12. ATP:dTDP phosphotransferase, EC 2.7.4.6
   ATP + dTDP ⇌ ADP + TTP  (cytosol)
   Genes: 47715_._149_._peg_._1810

13. ATP:dCMP phosphotransferase, EC 2.7.4.14, 2.7.4.25
   ATP + H+ + dCMP ⇌ ADP + dCDP  (cytosol)
   Genes: 47715_._149_._peg_._2945

14. NADPH:oxidized-thioredoxin oxidoreductase, EC 1.6.4.5, 1.8.1.9
   NADPH + H+ + trdox ⇌ NADP + trdrd  (cytosol)
   Genes: 47715_._149_._peg_._1084 or 47715_._149_._peg_._1085 or 47715_._149_._peg_._1858

15. 2'-Deoxyuridine 5'-triphosphate:oxydized-thioredoxin 2'-oxidoreductase, EC 1.17.4.2
   CTP + trdrd → H2O + dCTP + trdox  (cytosol)
   Genes: 47715_._149_._peg_._2276

16. 2'-Deoxyuridine 5'-triphosphate:oxydized-thioredoxin 2'-oxidoreductase, EC 1.17.4.2
   UTP + trdrd → H2O + dUTP + trdox  (cytosol)
   Genes: 47715_._149_._peg_._2276

17. 2'-Deoxyuridine 5'-diphosphate:oxidized-thioredoxin 2'-oxidoreductase, EC 1.17.4.1
   UDP + trdrd → H2O + dUDP + trdox  (cytosol)
   Genes: 47715_._149_._peg_._1211 and 47715_._149_._peg_._1212 and 47715_._149_._peg_._3279

18. ATP:CDP phosphotransferase, EC 2.7.4.6
   ATP + CDP ⇌ ADP + CTP  (cytosol)
   Genes: 47715_._149_._peg_._1810

19. UTP:ammonia ligase(ADP-forming), EC 6.3.4.2
   ATP + NH3 + UTP ⇌ ADP + Phosphate + CTP + 2 H+  (cytosol)
   Genes: 47715_._149_._peg_._2673 or 47715_._149_._peg_._2574

20. dCMP aminohydrolase, EC 3.5.4.12
   H2O + H+ + dCMP → NH3 + dUMP  (cytosol)
   Genes: 47715_._149_._peg_._973

21. (S)-Dihydroorotate amidohydrolase, EC 3.5.2.3
   H2O + S-Dihydroorotate ⇌ H+ + N-Carbamoyl-L-aspartate  (cytosol)
   Genes: 47715_._149_._peg_._1154 or 47715_._149_._peg_._407

22. ITP:cytidine 5'-phosphotransferase, EC 2.7.1.48
   ITP + Cytidine ⇌ CMP + H+ + IDP  (cytosol)
   Genes: 47715_._149_._peg_._2945

23. ITP:uridine 5'-phosphotransferase, EC 2.7.1.48
   ITP + Uridine ⇌ H+ + IDP + UMP  (cytosol)
   Genes: 47715_._149_._peg_._1234

24. GTP:uridine 5'-phosphotransferase, EC 2.7.1.48
   GTP + Uridine ⇌ GDP + H+ + UMP  (cytosol)
   Genes: 47715_._149_._peg_._1234

25. ATP:UMP phosphotransferase, EC 2.7.4.14, 2.7.4.22, 2.7.4.4
   ATP + H+ + UMP ⇌ ADP + UDP  (cytosol)
   Genes: 47715_._149_._peg_._468 or 47715_._149_._peg_._274

26. ATP:uridine 5'-phosphotransferase, EC 2.7.1.48
   ATP + Uridine ⇌ ADP + H+ + UMP  (cytosol)
   Genes: 47715_._149_._peg_._1234

27. GTP:cytidine 5'-phosphotransferase, EC 2.7.1.-, 2.7.1.48
   GTP + Cytidine ⇌ GDP + CMP + H+  (cytosol)
   Genes: 47715_._149_._peg_._1234

28. 2',3'-Cyclic CMP 3'-nucleotidohydrolase, EC 3.1.4.16
   H2O + 2',3'-Cyclic CMP → H+ + 3'-CMP  (cytosol)
   Genes: 47715_._149_._peg_._1681 or 47715_._149_._peg_._2886

29. 2',3'-Cyclic UMP 3'-nucleotidohydrolase, EC 3.1.4.16
   H2O + 2',3'-Cyclic UMP → H+ + 3'-UMP  (cytosol)
   Genes: 47715_._149_._peg_._1681 or 47715_._149_._peg_._2886

30. hydrogen-carbonate:L-glutamine amido-ligase (ADP-forming, carbamate-phosphorylating), EC 6.3.5.5
   H2O + 2 ATP + L-Glutamine + H2CO3 → 2 ADP + Phosphate + L-Glutamate + 2 H+ + Carbamoylphosphate  (cytosol)
   Genes: (47715_._149_._peg_._1152 or 47715_._149_._peg_._1317) and 47715_._149_._peg_._1153

31. Carbamoyl-phosphate:L-aspartate carbamoyltransferase, EC 2.1.3.2
   L-Aspartate + Carbamoylphosphate → Phosphate + H+ + N-Carbamoyl-L-aspartate  (cytosol)
   Genes: 47715_._149_._peg_._408

32. ATP:cytidine 5'-phosphotransferase, EC 2.7.1.-, 2.7.1.213, 2.7.1.48
   ATP + Cytidine ⇌ ADP + CMP + H+  (cytosol)
   Genes: 47715_._149_._peg_._1234

33. Deoxycytidine aminohydrolase, EC 3.5.4.14, 3.5.4.5
   H2O + H+ + Deoxycytidine → NH3 + Deoxyuridine  (cytosol)
   Genes: 47715_._149_._peg_._2193 or 47715_._149_._peg_._536

34. deoxyuridine:orthophosphate 2-deoxy-D-ribosyltransferase, EC 2.4.2.1, 2.4.2.23, 2.4.2.3
   Phosphate + Deoxyuridine ⇌ Uracil + deoxyribose-1-phosphate  (cytosol)
   Genes: 47715_._149_._peg_._1639 or 47715_._149_._peg_._3021

35. uracil hydro-lyase (adding D-ribose 5-phosphate;pseudouridine-5'-phosphate-forming), EC 3.2.-.-, 4.2.1.70
   Uracil + ribose-5-phosphate → H2O + Pseudouridine 5'-phosphate  (cytosol)
   Genes: 47715_._149_._peg_._2710 and 47715_._149_._peg_._3169 and 47715_._149_._peg_._992

36. UMP:diphosphate phospho-alpha-D-ribosyltransferase, EC 2.4.2.9
   Uracil + PRPP → PPi + H+ + UMP  (cytosol)
   Genes: 47715_._149_._peg_._2325 and 47715_._149_._peg_._410

37. Uridine:phosphate alpha-D-ribosyltransferase, EC 2.4.2.2, 2.4.2.3
   Phosphate + Uridine ⇌ Uracil + Ribose 1-phosphate  (cytosol)
   Genes: 47715_._149_._peg_._3021

38. Cytidine:orthophosphate alpha-D-ribosyltransferase, EC 2.4.2.2
   Phosphate + Cytidine ⇌ Cytosine + Ribose 1-phosphate  (cytosol)
   Genes: 47715_._149_._peg_._3021

39. (S)-dihydroorotate:fumarate oxidoreductase, EC 1.3.3.1, 1.3.98.1
   O2 + S-Dihydroorotate → H2O2 + Orotate  (cytosol)
   Genes: 47715_._149_._peg_._1795

40. Orotidine-5'-phosphate:diphosphate phospho-alpha-D-ribosyl-transferase, EC 2.4.2.10
   PRPP + Orotate → PPi + H+ + Orotidylic acid  (cytosol)
   Genes: 47715_._149_._peg_._2858 or 47715_._149_._peg_._1073

41. orotidine-5'-phosphate carboxy-lyase (UMP-forming), EC 4.1.1.23
   H+ + Orotidylic acid → CO2 + UMP  (cytosol)
   Genes: 47715_._149_._peg_._1901 or 47715_._149_._peg_._2857

42. Cytidine aminohydrolase, EC 3.5.4.5
   H2O + H+ + Cytidine → NH3 + Uridine  (cytosol)
   Genes: 47715_._149_._peg_._2193 or 47715_._149_._peg_._536

43. ATP:UDP phosphotransferase, EC 2.7.4.6
   ATP + UDP ⇌ ADP + UTP  (cytosol)
   Genes: 47715_._149_._peg_._1810

44. UTP:L-glutamine amido-ligase (ADP-forming), EC 6.3.4.2
   H2O + ATP + L-Glutamine + UTP → ADP + Phosphate + L-Glutamate + CTP + 2 H+  (cytosol)
   Genes: 47715_._149_._peg_._2673 or 47715_._149_._peg_._2574

45. UTP:cytidine 5'-phosphotransferase, EC 2.7.1.48
   UTP + Cytidine ⇌ UDP + CMP + H+  (cytosol)
   Genes: 47715_._149_._peg_._1234

Genes: 47715_._149_._peg_._2945, 47715_._149_._peg_._1810, 47715_._149_._peg_._2276, 47715_._149_._peg_._1901, 47715_._149_._peg_._2857, 47715_._149_._peg_._973, 47715_._149_._peg_._2858, 47715_._149_._peg_._1073, 47715_._149_._peg_._1154, 47715_._149_._peg_._407, 47715_._149_._peg_._1234, 47715_._149_._peg_._1681, 47715_._149_._peg_._2886, 47715_._149_._peg_._3222, 47715_._149_._peg_._2710, 47715_._149_._peg_._3169, 47715_._149_._peg_._992, 47715_._149_._peg_._2325, 47715_._149_._peg_._410, 47715_._149_._peg_._2673, 47715_._149_._peg_._2574, 47715_._149_._peg_._408, 47715_._149_._peg_._1152, 47715_._149_._peg_._1317, 47715_._149_._peg_._1153, 47715_._149_._peg_._2193, 47715_._149_._peg_._3021, 47715_._149_._peg_._274, 47715_._149_._peg_._536, 47715_._149_._peg_._1795, 47715_._149_._peg_._1211, 47715_._149_._peg_._1212, 47715_._149_._peg_._3279, 47715_._149_._peg_._468, 47715_._149_._peg_._1639, 47715_._149_._peg_._1501, 47715_._149_._peg_._451, 47715_._149_._peg_._452, 47715_._149_._peg_._895, 47715_._149_._peg_._1610, 47715_._149_._peg_._1084, 47715_._149_._peg_._1085, 47715_._149_._peg_._1858, 47715_._149_._peg_._2030